One subsystem of complete metabolite info (LewisLabUCSD/celegans_reconciliation), a genome-scale metabolic model of an organism or community that the file does not name: 31 reactions and 5 genes.

- -> Bacteria in diet in the nucleus. Bacterial uptake, encoded by NA.
- 6 ATP [cytosol] + 6 H2O [cytosol] + Bacteria in diet [nucleus] -> 6 ADP [nucleus] + 6 H+ [mitochondrion] + 6 Phosphate [cytosol] + 0.129212 phospholipid component of E. coli diet [mitochondrion] + Soluble pool in bacterial diet [cytosol] + 5.03713 Protein component of bacterial diet [mitochondrion] + 0.027377 Peptidoglycan subunit of bacteria [extracellular space] + 0.152754 glycogen [cytosol] + 0.008331 Lipopolysaccharide (bacteria) [cytosol] + 0.099745 DNA component of bacterial diet [cytosol] + 0.636031 RNA component of bacterial diet [nucleus]. Bacterial degradation, encoded by NA.
- DNA component of bacterial diet (dna_BAC[c]) -> DNA component of bacterial diet (DNA[c]) in the cytosol. Bacterial DNA uptake during digestion, encoded by NA.
- DNA component of bacterial diet [cytosol] -> 0.246507 dAMP [cytosol] + 0.253493 dGMP [nucleus] + 0.253493 dCMP [nucleus] + 0.246507 dTMP [nucleus]. Bacterial DNA degradation, encoded by ND.
- glycogen (glyclt[c]) -> glycogen (Glycans[c]) in the cytosol. glycogen assimilation, encoded by NA.
- 0.5 Phosphate [cytosol] + glycogen [cytosol] -> 0.5 D-Glucose 1-phosphate [cytosol] + 0.5 Limited dextrin 1 [nucleus]. bacterial glycogen degradation, encoded by T22F3.3.
- Lipopolysaccharide (bacteria) [cytosol] -> KDO(2)-lipid (A) [extracellular space] + Outer section of lipopolysaccharide (bacteria) [cytosol]. Bacterial LPS degradation into lipa (inner LPS plus first two outer monomers) and outerlps BAC (the rest of LPS), encoded by ND.
- KDO(2)-lipid (A) [extracellular space] -> KDO(2)-lipid (A) [cytosol]. Bacterial lipa (inner LPS and first two monomers of outer section) uptake, encoded by NA.
- 5 H2O [cytosol] + 4 NADH [extracellular space] + KDO(2)-lipid (A) [cytosol] -> 4 NAD+ [cytosol] + 2 Pyruvate [cytosol] + 2 alpha-D-Ribose 5-phosphate [mitochondrion] + 2 D-Glucosamine [cytosol] + Dodecanoate (n-C12:0) [nucleus] + 5 tetradecanoate (n-C14:0) [nucleus]. Bacterial lipa (inner LPS and first two monomers of outer section) degradation, encoded by ND.
- Outer section of lipopolysaccharide (bacteria) [cytosol] -> Outer section of lipopolysaccharide (bacteria) [nucleus]. Bacterial outer LPS (except for the first two monomers embedded in lipa) uptake, encoded by NA.
- 4 H+ [mitochondrion] + 10 H2O [cytosol] + 2 NADH [extracellular space] + Outer section of lipopolysaccharide (bacteria) [nucleus] -> 9 alpha-D-Glucose [mitochondrion] + 2 NAD+ [cytosol] + Pyruvate [cytosol] + 2 Ethanolamine [mitochondrion]. Bacterial outer LPS (except for the first two monomers embedded in lipa) degradation, encoded by ND.
- Peptidoglycan subunit of bacteria [extracellular space] -> Peptidoglycan subunit of bacteria [cytosol]. Bacterial peptidoglycan uptake during digestion, encoded by NA.
- H+ [mitochondrion] + 8 H2O [cytosol] + Peptidoglycan subunit of bacteria [cytosol] -> CO2 [extracellular space] + L-Glutamate [cytosol] + 3 L-Alanine [extracellular space] + 2 N-Acetyl-D-glucosamine [cytosol] + L-Lysine [cytosol] + D-Lactate [cytosol]. Bacterial peptidoglycan degradation, encoded by ND.
- phospholipid component of E. coli diet [mitochondrion] -> 0.179791 Phosphatidylglycerol (bacteria) [extracellular space] + 0.750046 Phosphatidylethanolamine (bacteria) [cytosol] + 0.020146 Phosphatidylserine (bacteria) [cytosol] + 0.050017 Cardiolipin (bacteria) [cytosol]. Bacterial phospholipid composition, encoded by NA.
- Cardiolipin (bacteria) (clpn_BAC[c]) -> Cardiolipin (bacteria) (clpn[c]) in the cytosol. Bacterial cardiolipin uptake, encoded by NA.
- Cardiolipin (bacteria) -> Phosphatidylglycerol (bacteria) + Phosphatidate (bacteria) in the cytosol. Bacterial cardiolipin degradation (major components), encoded by NA.
- 3 H2O [cytosol] + Phosphatidate (bacteria) [cytosol] -> H+ [mitochondrion] + Phosphate [cytosol] + Glycerol [mitochondrion] + 2 R total from bacterial diet [cytosol]. Bacterial phosphatidate degradation, encoded by C07E3.9 or Y69A2AL.2.
- R total from bacterial diet [cytosol] -> 0.430027 Hexadecanoate (n-C16:0) [nucleus] + 0.056282 tetradecanoate (n-C14:0) [nucleus] + 0.09472 Vaccenic acid [nucleus] + 0.042082 Palmitoleic acid [mitochondrion] + 0.311026 cis-9,10-methylenehexadecanoic acid [mitochondrion] + 0.065863 cis-11,12-methyleneoctadecanoic acid [mitochondrion]. Bacterial fatty acid composition, encoded by NA.
- 3 H2O [cytosol] + Phosphatidylglycerol (bacteria) [cytosol] -> 3 H+ [mitochondrion] + Glycerol 3-phosphate [mitochondrion] + Glycerol [mitochondrion] + 2 R total from bacterial diet [cytosol]. Bacterial phosphatidylglycerol degradation, encoded by C07E3.9 or Y69A2AL.2.
- Phosphatidylethanolamine (bacteria) [cytosol] -> Phosphatidylethanolamine (bacteria) [mitochondrion]. Bacterial phosphatidylethanolamine uptake, encoded by NA.
- 2 H2O [cytosol] + Phosphatidylethanolamine (bacteria) [mitochondrion] -> 2 H+ [mitochondrion] + sn-Glycero-3-phosphoethanolamine [nucleus] + 2 R total from bacterial diet [cytosol]. Bacterial phosphatidylethanolamine degradation, encoded by C07E3.9 or Y69A2AL.2.
- Phosphatidylglycerol (bacteria) [extracellular space] -> Phosphatidylglycerol (bacteria) [cytosol]. Bacterial phosphatidylglycerol uptake, encoded by NA.
- Phosphatidylserine (bacteria) [cytosol] -> Phosphatidylserine (bacteria) [nucleus]. Bacterial phosphatidylserine uptake, encoded by NA.
- 3 H2O [cytosol] + Phosphatidylserine (bacteria) [nucleus] -> 3 H+ [mitochondrion] + O-Phospho-L-serine [mitochondrion] + Glycerol [mitochondrion] + 2 R total from bacterial diet [cytosol]. Bacterial phosphatidylserine degradation, encoded by C07E3.9 or Y69A2AL.2.
- Protein component of bacterial diet [mitochondrion] -> Protein component of bacterial diet [cytosol]. Bacterial peptide uptake during digestion, encoded by NA.
- Protein component of bacterial diet [cytosol] -> 0.049203 L-Glutamine [cytosol] + 0.049203 L-Glutamate [cytosol] + 0.04507 L-Aspartate [extracellular space] + 0.096044 L-Alanine [extracellular space] + 0.114544 Glycine [mitochondrion] + 0.04507 L-Asparagine [nucleus] + 0.040346 L-Serine [nucleus] + 0.047432 L-Threonine [extracellular space] + 0.017123 L-Cysteine [extracellular space] + 0.028735 (R)-Mevalonate [cytosol] + 0.04133 L-Proline [nucleus] + 0.017713 L-Histidine [cytosol] + 0.025782 L-Tyrosine [extracellular space] + 0.034639 L-Phenylalanine [extracellular space] + 0.010628 L-Tryptophan [cytosol] + 0.055304 L-Arginine [mitochondrion] + 0.084235 L-Leucine [mitochondrion] + 0.05432 L-Isoleucine [mitochondrion] + 0.064161 L-Lysine [cytosol] + 0.079118 L-Valine [mitochondrion]. Bacterial peptide degradation, encoded by ND.
- RNA component of bacterial diet [nucleus] -> RNA component of bacterial diet [cytosol]. Bacterial RNA uptake during digestion, encoded by NA.
- RNA component of bacterial diet [cytosol] -> 0.267606 AMP [nucleus] + 0.197183 CMP [extracellular space] + 0.317684 GMP [cytosol] + 0.217527 UMP [cytosol]. Bacterial RNA degradation, encoded by ND.
- Soluble pool in bacterial diet [cytosol] -> 0.001172 FMN [cytosol] + 0.000443 Riboflavin [extracellular space] + 0.002774 FAD [cytosol] + 0.00625 Molybdate [cytosol] + 1e-05 Ubiquinone-8 [extracellular space] + 0.00016 Thiamin [nucleus] + 0.000903 Thiamine diphosphate [cytosol] + 1e-05 Adenosylcobalamin [cytosol] + 1e-05 Selenocysteine [cytosol] + 1e-05 Cob(I)alamin [cytosol] + 1.8e-05 Protoheme [cytosol] + 0.0001 Pyridoxine [extracellular space] + 0.000893 Fe2+ [cytosol] + 0.0001 Pyridoxamine [extracellular space] + 1e-05 Folate [cytosol] + 0.004018 N2-Acetyl-L-ornithine [extracellular space] + 1e-05 (R)-Pantothenate [mitochondrion] + 0.000102 Pyridoxal [cytosol] + 1e-05 trimethylamine [nucleus] + 1e-05 O-Acetyl-L-serine [extracellular space]. Bacterial soluble pool composition, encoded by NA.
- 2 H2O [cytosol] + Thiamine diphosphate [cytosol] -> H+ [nucleus] + 2 Phosphate [cytosol] + Thiamin [nucleus]. dephosphorylation of thiamine pyrophosphate, encoded by NA.
- AMP -> in the cytosol. AMP excretion, encoded by NA.

Subsystem: Bacterial digestion